SRR9275386.asm1 (Gibbons-Lab/2021_microbiome_course_data): Cell Envelope Biosynthesis
Organism: an organism or community that the file does not name
43 reactions and 37 genes.
The model file names no subsystems; reactions are grouped by the subsystem or pathway that their identifiers have in BiGG, VMH, KEGG or MetaCyc, so a group may be only a fragment of its pathway.

- (R)-3-Hydroxyoctanoyl-[acyl-carrier protein] -> H2O + Trans-Oct-2-enoyl-[acyl-carrier protein] in the cytosol. 3-hydroxyacyl-[acyl-carrier-protein] dehydratase (n-C8:0) (EC 2.3.1.-, 2.3.1.85, 2.3.1.86, 4.2.1.58, 4.2.1.59, 4.2.1.61), encoded by k141_74_9.
- H+ + NADH + Trans-Oct-2-enoyl-[acyl-carrier protein] -> NAD+ + Octanoyl-ACP (n-C8:0ACP) in the cytosol. Enoyl-[acyl-carrier-protein] reductase (NADH) (n-C8:0) (EC 2.3.1.-), encoded by k141_206_91.
- H2O + Octanoyl-ACP (n-C8:0ACP) -> Acyl carrier protein + H+ + Octanoate (n-C8:0) in the cytosol. Fatty-acyl-ACP hydrolase (EC 3.1.2.21), no gene assigned.
- Acyl carrier protein + ATP + Tetradecenoate (n-C14:1) -> AMP + Diphosphate + Cis-tetradec-7-enoyl-[acyl-carrier protein] (n-C14:1) in the cytosol. Acyl-[acyl-carrier-protein] synthetase  (n-C14:1) (EC 6.2.1.20), encoded by k141_169_55 or k141_169_77 or k141_250_56 or (k141_162_57 and k141_169_77).
- Acyl carrier protein + ATP + Hexadecenoate (n-C16:1) -> AMP + Cis-hexadec-9-enoyl-[acyl-carrier protein] (n-C16:1) + Diphosphate in the cytosol. Acyl-[acyl-carrier-protein] synthetase  (n-C16:1), encoded by k141_169_55 or k141_169_77 or k141_250_56 or (k141_162_57 and k141_169_77).
- Acyl carrier protein + ATP + Dodecanoate (n-C12:0) -> AMP + Dodecanoyl-ACP (n-C12:0ACP) + Diphosphate in the cytosol. Acyl-[acyl-carrier-protein] synthetase  (n-C12:0) (EC 6.2.1.), encoded by k141_169_55 or k141_169_77 or k141_250_56 or (k141_162_57 and k141_169_77).
- Acyl carrier protein + ATP + Octanoate (n-C8:0) -> AMP + Octanoyl-ACP (n-C8:0ACP) + Diphosphate in the cytosol. Acyl-[acyl-carrier-protein] synthetase  (n-C8:0) (EC 6.2.1.), encoded by k141_169_55 or k141_169_77 or k141_250_56 or (k141_162_57 and k141_169_77).
- 2 D-Alanine + ATP <-> ADP + D-Alanyl-D-alanine + H+ + Phosphate in the cytosol. D-alanine-D-alanine ligase (reversible) (EC 6.3.2.4), encoded by k141_116_4 or k141_159_6.
- D-Alanyl-D-alanine + ATP + UDP-N-acetylmuramoyl-L-alanyl-D-gamma-glutamyl-meso-2,6-diaminopimelate -> ADP + H+ + Phosphate + UDP-N-acetylmuramoyl-L-alanyl-D-glutamyl-meso-2,6-diaminopimeloyl-D-alanyl-D-alanine in the cytosol. UDP-N-acetylmuramoyl-L-alanyl-D-glutamyl-meso-2,6-diaminopimeloyl-D-alanyl-D-alanine synthetase (EC 6.3.2.10), encoded by k141_6_15.
- Undecaprenyl phosphate + UDP-N-acetylmuramoyl-L-alanyl-D-glutamyl-meso-2,6-diaminopimeloyl-D-alanyl-D-alanine -> Undecaprenyl-diphospho-N-acetylmuramoyl-L-alanyl-D-glutamyl-meso-2,6-diaminopimeloyl-D-alanyl-D-alanine + UMP in the cytosol. Phospho-N-acetylmuramoyl-pentapeptide-transferase (meso-2,6-diaminopimelate) (EC 2.7.8.13), encoded by k141_88_9.
- UDP-N-acetyl-D-glucosamine + Undecaprenyl-diphospho-N-acetylmuramoyl-L-alanyl-D-glutamyl-meso-2,6-diaminopimeloyl-D-alanyl-D-alanine -> H+ + Undecaprenyl-diphospho-N-acetylmuramoyl-(N-acetylglucosamine)-L-ala-D-glu-meso-2,6-diaminopimeloyl-D-ala-D-ala + UDP in the cytosol. UDP-N-acetylglucosamine-N-acetylmuramyl-(pentapeptide)pyrophosphoryl-undecaprenol N-acetylglucosamine transferase (EC 2.4.1.227), encoded by k141_88_6.
- ATP [cytosol] + CoA [cytosol] + Decanoate (n-C10:0) [periplasm] + H+ [periplasm] -> AMP [cytosol] + Decanoyl-CoA (n-C10:0CoA) [cytosol] + H+ [cytosol] + Diphosphate [cytosol]. Fatty-acid-CoA ligase (decanoate transport via vectoral Co-A coupling), encoded by k141_162_57 or k141_206_19 or k141_209_4 or k141_245_2.
- Decanoyl-CoA (n-C10:0CoA) + H2O -> CoA + Decanoate (n-C10:0) + H+ in the cytosol. Fatty-acid-CoA thioesterase (decanoate) (EC 3.1.2.2), no gene assigned.
- ATP [cytosol] + CoA [cytosol] + Dodecanoate (n-C12:0) [periplasm] + H+ [periplasm] -> AMP [cytosol] + Dodecanoyl-CoA (n-C12:0CoA) [cytosol] + H+ [cytosol] + Diphosphate [cytosol]. Fatty-acid-CoA ligase (dodecanoate transport via vectoral Co-A coupling), encoded by k141_162_57 or k141_206_19 or k141_209_4 or k141_245_2.
- Dodecanoyl-CoA (n-C12:0CoA) + H2O -> CoA + Dodecanoate (n-C12:0) + H+ in the cytosol. Fatty-acid-CoA thioesterase (dodecanoate) (EC 3.1.2.2), no gene assigned.
- ATP [cytosol] + CoA [cytosol] + H+ [periplasm] + Tetradecanoate (n-C14:0) [periplasm] -> AMP [cytosol] + H+ [cytosol] + Diphosphate [cytosol] + Tetradecanoyl-CoA (n-C14:0CoA) [cytosol]. Fatty-acid-CoA ligase (tetradecanoate transport via vectoral Co-A coupling), encoded by k141_162_57 or k141_206_19 or k141_209_4 or k141_245_2.
- H2O + Tetradecanoyl-CoA (n-C14:0CoA) -> CoA + H+ + Tetradecanoate (n-C14:0) in the cytosol. Fatty-acid-CoA thioesterase (tetradecanoate) (EC 3.1.2.2), no gene assigned.
- ATP [cytosol] + CoA [cytosol] + H+ [periplasm] + Tetradecenoate (n-C14:1) [periplasm] -> AMP [cytosol] + H+ [cytosol] + Diphosphate [cytosol] + Tetradecenoyl-CoA (n-C14:1CoA) [cytosol]. Fatty-acid-CoA ligase (tetradecenoate transport via vectoral Co-A coupling), encoded by k141_162_57 or k141_206_19 or k141_209_4 or k141_245_2.
- H2O + Tetradecenoyl-CoA (n-C14:1CoA) -> CoA + H+ + Tetradecenoate (n-C14:1) in the cytosol. Fatty-acid-CoA thioesterase (tetradecenoate), no gene assigned.
- ATP [cytosol] + CoA [cytosol] + H+ [periplasm] + Hexadecanoate (n-C16:0) [periplasm] -> AMP [cytosol] + H+ [cytosol] + Palmitoyl-CoA (n-C16:0CoA) [cytosol] + Diphosphate [cytosol]. Fatty-acid-CoA ligase (hexadecanoate transport via vectoral Co-A coupling), encoded by k141_162_57 or k141_206_19 or k141_209_4 or k141_245_2.
- H2O + Palmitoyl-CoA (n-C16:0CoA) -> CoA + H+ + Hexadecanoate (n-C16:0) in the cytosol. Fatty-acid-CoA thioesterase (hexadecanoate) (EC 3.1.2.2, 3.1.2.22), no gene assigned.
- ATP [cytosol] + CoA [cytosol] + H+ [periplasm] + Hexadecenoate (n-C16:1) [periplasm] -> AMP [cytosol] + H+ [cytosol] + Hexadecenoyl-CoA (n-C16:1CoA) [cytosol] + Diphosphate [cytosol]. Fatty-acid-CoA ligase (hexadecenoate transport via vectoral Co-A coupling), encoded by k141_162_57 or k141_206_19 or k141_209_4 or k141_245_2.
- H2O + Hexadecenoyl-CoA (n-C16:1CoA) -> CoA + H+ + Hexadecenoate (n-C16:1) in the cytosol. Fatty-acid-CoA thioesterase (hexadecenoate), no gene assigned.
- ATP [cytosol] + CoA [cytosol] + H+ [periplasm] + Octadecanoate (n-C18:0) [periplasm] -> AMP [cytosol] + H+ [cytosol] + Diphosphate [cytosol] + Stearoyl-CoA (n-C18:0CoA) [cytosol]. Fatty-acid-CoA ligase (octadecanoate transport via vectoral Co-A coupling), encoded by k141_162_57 or k141_206_19 or k141_209_4 or k141_245_2.
- ATP [cytosol] + CoA [cytosol] + H+ [periplasm] + Octadecenoate (n-C18:1) [periplasm] -> AMP [cytosol] + H+ [cytosol] + Octadecenoyl-CoA (n-C18:1CoA) [cytosol] + Diphosphate [cytosol]. Fatty-acid-CoA ligase (octadecenoate transport via vectoral Co-A coupling), encoded by k141_162_57 or k141_206_19 or k141_209_4 or k141_245_2.
- H2O + Octadecenoyl-CoA (n-C18:1CoA) -> CoA + H+ + Octadecenoate (n-C18:1) in the cytosol. Fatty-acid-CoA thioesterase (octadecenoate), no gene assigned.
- ATP [cytosol] + CoA [cytosol] + H+ [periplasm] + Hexanoate (n-C6:0) [periplasm] -> AMP [cytosol] + H+ [cytosol] + Hexanoyl-CoA (n-C6:0CoA) [cytosol] + Diphosphate [cytosol]. Fatty-acid-CoA ligase (hexanoate transport via vectoral Co-A coupling), encoded by k141_162_57 or k141_206_19 or k141_209_4 or k141_245_2.
- ATP [cytosol] + CoA [cytosol] + H+ [periplasm] + Octanoate (n-C8:0) [periplasm] -> AMP [cytosol] + H+ [cytosol] + Octanoyl-CoA (n-C8:0CoA) [cytosol] + Diphosphate [cytosol]. Fatty-acid-CoA ligase (octanoate transport via vectoral Co-A coupling), encoded by k141_162_57 or k141_206_19 or k141_209_4 or k141_245_2.
- Acetyl-CoA + D-Glucosamine 1-phosphate -> N-Acetyl-D-glucosamine 1-phosphate + CoA + H+ in the cytosol. Glucosamine-1-phosphate N-acetyltransferase (EC 2.3.1.157, 2.3.1.4), encoded by k141_162_42 or k141_237_11 or k141_69_2 or k141_71_36.
- N-Acetyl-D-glucosamine 1-phosphate + H+ + UTP -> Diphosphate + UDP-N-acetyl-D-glucosamine in the cytosol. UDP-N-acetylglucosamine diphosphorylase (EC 2.7.7.23), encoded by k141_162_42 or k141_237_11 or k141_69_2 or k141_71_36.
- Phosphoenolpyruvate + UDP-N-acetyl-D-glucosamine -> Phosphate + UDP-N-acetyl-3-O-(1-carboxyvinyl)-D-glucosamine in the cytosol. UDP-N-acetylglucosamine 1-carboxyvinyltransferase (EC 2.5.1.7), encoded by k141_202_45.
- H+ + NADPH + UDP-N-acetyl-3-O-(1-carboxyvinyl)-D-glucosamine -> NADP+ + UDP-N-acetylmuramate in the cytosol. UDP-N-acetylenolpyruvoylglucosamine reductase (EC 1.3.1.98), encoded by k141_104_59.
- L-Alanine + ATP + UDP-N-acetylmuramate -> ADP + H+ + Phosphate + UDP-N-acetylmuramoyl-L-alanine in the cytosol. UDP-N-acetylmuramoyl-L-alanine synthetase (EC 6.3.2.8), encoded by k141_88_5 or k141_88_8.
- ATP + D-Glutamate + UDP-N-acetylmuramoyl-L-alanine -> ADP + H+ + Phosphate + UDP-N-acetylmuramoyl-L-alanyl-D-glutamate in the cytosol. UDP-N-acetylmuramoyl-L-alanyl-D-glutamate synthetase (EC 6.3.2.9), encoded by k141_88_8.
- Meso-2,6-Diaminoheptanedioate + ATP + UDP-N-acetylmuramoyl-L-alanyl-D-glutamate -> ADP + H+ + Phosphate + UDP-N-acetylmuramoyl-L-alanyl-D-gamma-glutamyl-meso-2,6-diaminopimelate in the cytosol. UDP-N-acetylmuramoyl-L-alanyl-D-glutamyl-meso-2,6-diaminopimelate synthetase (EC 6.3.2.13), encoded by k141_88_10.
- D-Glucose 1-phosphate + H+ + UTP -> Diphosphate + UDPglucose in the cytosol. UTP-glucose-1-phosphate uridylyltransferase (irreversible) (EC 2.7.7.64, 2.7.7.9), encoded by k141_117_46 or k141_121_49.
- D-Fructose 6-phosphate + L-Glutamine -> D-Glucosamine 6-phosphate + L-Glutamate in the cytosol. Glutamine-fructose-6-phosphate transaminase (EC 2.6.1.16), encoded by k141_244_5 or k141_43_12.
- D-Glucosamine 1-phosphate <-> D-Glucosamine 6-phosphate in the cytosol. Phosphoglucosamine mutase (EC 5.4.2.10), encoded by k141_28_54 or k141_74_62.
- D-Glutamate <-> L-Glutamate in the cytosol. Glutamate racemase (EC 5.1.1.3), encoded by k141_39_43.
- GDP + H+ + D-Mannose 1-phosphate -> GDP-D-mannose + Phosphate in the cytosol. Mannose-1-phosphate guanylyltransferase (GDP) (EC 2.7.7.22), encoded by k141_117_46 or k141_117_48 or k141_187_3 or k141_210_39 or k141_88_44.
- H2O + 1D-myo-Inositol 1-phosphate -> Myo-Inositol + Phosphate in the cytosol. Myo-inositol 1-phosphatase (EC 3.1.3.25), encoded by k141_145_68 or k141_182_26.
- H2O + Undecaprenyl diphosphate -> H+ + Phosphate + Undecaprenyl phosphate in the cytosol. Undecaprenyl-diphosphatase, encoded by k141_105_77.
- H2O + Undecaprenyl diphosphate -> H+ + Phosphate + Undecaprenyl phosphate in the extracellular space. Undecaprenyl-diphosphatase (periplasm), encoded by k141_105_77.